Biosynthesis of unsaturated fatty acids in Escherichia coli O104:H4 (strain 2009EL-2050)
Subsystem of Path2Models BMID000000142551, a genome-scale metabolic model of Escherichia coli O104:H4 (strain 2009EL-2050). It holds 10 reactions and 11 genes.
The model assigns no subsystems; reactions are grouped by the KEGG pathway of their KEGG reaction, so a group may be only a fragment of its pathway. Arrows are two-way because the pipeline did not curate directions.

1. R07765, EC 1.3.1.93
   H(+) + NADH(2-) + (2E)-Octadecenoyl-[acp] <-> Octadecanoyl-[acyl-carrier protein] + NAD(+)  (intracellular)
   Genes: O3M_13865

2. R07764, EC 4.2.1.134
   H2O + (2E)-Octadecenoyl-[acp] <-> 3-Hydroxyoctadecanoyl-[acp]  (intracellular)
   Genes: O3M_20570

3. R07763, EC 1.1.1.100
   H(+) + 3-Oxostearoyl-[acp] + NADPH <-> 3-Hydroxyoctadecanoyl-[acp] + NADP(+)  (intracellular)
   Genes: O3M_15070

4. R07759, EC 1.1.1.-, 1.1.1.211, 1.1.1.330
   H(+) + 3-oxooctadecanoyl-CoA(4-) + NADPH <-> 3-hydroxyoctadecanoyl-CoA(4-) + NADP(+)  (intracellular)
   Genes: O3M_15070

5. R07762, EC 2.3.1.179, 2.3.1.199, 2.3.1.41
   CO(2) + 3-Oxostearoyl-[acp] + holo-[acyl-carrier protein] <-> carboxyacetyl-[acyl-carrier protein] + palmitoyl-[acyl-carrier protein]  (intracellular)
   Genes: O3M_15060 or O3M_07830

6. R07951, EC 4.2.1.-
   H2O + (2E,6Z,9Z,12Z,15Z,18Z)-Tetracosahexa-2,6,9,12,15,18-enoyl-CoA <-> (6Z,9Z,12Z,15Z,18Z)-3-Hydroxytetracosapenta-6,9,12,15,18-enoyl-CoA  (intracellular)
   Genes: O3M_07740 or O3M_24555

7. Palmitoyl-CoA hydrolase, EC 3.1.2.2, 3.1.2.22
   H2O + palmitoyl-CoA <-> H(+) + palmitate + CoA  (intracellular)
   Genes: O3M_14360 or O3M_19205 or O3M_18995 or O3M_10895

8. Stearoyl-CoA hydrolase, EC 3.1.2.2, 3.1.2.20
   H2O + stearoyl-CoA(4-) <-> H(+) + CoA + stearate  (intracellular)
   Genes: O3M_19205 or O3M_18995

9. Oleoyl-CoA hydrolase, EC 3.1.2.-, 3.1.2.2, 3.1.2.20
   H2O + oleoyl-CoA(4-) <-> H(+) + CoA + oleate  (intracellular)
   Genes: O3M_19205 or O3M_18995

10. R07935, EC 4.2.1.-, 4.2.1.74
   H2O + (2E,6Z,9Z,12Z,15Z,18Z,21Z)-Tetracosahepta-2,6,9,12,15,18,21-enoyl- CoA <-> (6Z,9Z,12Z,15Z,18Z,21Z)-3-Hydroxytetracosahexa-6,9,12,15,18,21- enoyl-CoA  (intracellular)
   Genes: O3M_07740 or O3M_24555